AGORA2 Escherichia coli P0302308 4: Thiamine metabolism
Organism: Escherichia coli P0302308 4
14 reactions and 14 genes.

reaction | equation | compartment | EC | gene rule | PMID
4-amino-5-hydroxymethyl-2-methylpyrimidine synthetase | 5-amino-1-(5-phospho-D-ribosyl)imidazole + Water -> 4-Amino-5-hydroxymethyl-2-methylpyrimidine + glycolaldehyde + 0.5 O2 + hydrogenphosphate | cytosol | - | ECP03023084_RS02190 | -
hydroxymethylpyrimidine kinase (ATP) | 4-Amino-5-hydroxymethyl-2-methylpyrimidine + ATP -> 4-Amino-2-methyl-5-phosphomethylpyrimidine + ADP + proton | cytosol | 2.7.1.49 | ECP03023084_RS11210 | -
phosphomethylpyrimidine kinase | 4-Amino-2-methyl-5-phosphomethylpyrimidine + ATP -> 2-Methyl-4-amino-5-hydroxymethylpyrimidine diphosphate + ADP | cytosol | 2.7.4.7 | 1116156.3.2702_18.peg | -
thiamine-phosphate diphosphorylase | 2-Methyl-4-amino-5-hydroxymethylpyrimidine diphosphate + 4-Methyl-5-(2-phosphoethyl)-thiazole + proton -> Diphosphate + Thiamin monophosphate | cytosol | 2.5.1.3 | ECP03023084_RS02195 | -
Thiamin Phosphatase | Water + Thiamin monophosphate -> hydrogenphosphate + Thiamin | cytosol | 3.1.3.1, 3.1.3.100, 3.1.3.2 | - | -
thiamine kinase | ATP + Thiamin -> ADP + proton + Thiamin monophosphate | cytosol | 2.7.1.89 | ECP03023084_RS15780 | -
thiamine-phosphate kinase | ATP + Thiamin monophosphate -> ADP + Thiamine diphosphate | cytosol | 2.7.4.16 | ECP03023084_RS19375 | -
Thiamine-phosphate diphosphorylase | 2-Methyl-4-amino-5-hydroxymethylpyrimidine diphosphate + 4-Methyl-5-[2-(phosphonooxy)ethyl]-1,3-thiazole-2-carboxylate + 2 proton <-> Carbon dioxide + Diphosphate + Thiamin monophosphate | cytosol | - | 1116156.3.4616_5.peg | -
4-amino-2-methyl-5-phosphomethylpyrimidine synthetase | 5-amino-1-(5-phospho-D-ribosyl)imidazole + Water + Nicotinamide adenine dinucleotide -> 4-Amino-2-methyl-5-phosphomethylpyrimidine + 2 Formate + 3 proton + Nicotinamide adenine dinucleotide - reduced | cytosol | - | - | -
4-amino-2-methyl-5-phosphomethylpyrimidine synthetase | 5-amino-1-(5-phospho-D-ribosyl)imidazole + S-Adenosyl-L-methionine -> 4-Amino-2-methyl-5-phosphomethylpyrimidine + carbon monoxide + 5-Deoxyadenosine + Formate + 2 proton + L-methionine | cytosol | - | 1116156.3.4617_16.peg | -
hydroxyethylthiazole kinase | 4-Methyl-5-(2-hydroxyethyl)-thiazole + ATP -> 4-Methyl-5-(2-phosphoethyl)-thiazole + ADP + proton | cytosol | 2.7.1.50 | ECP03023084_RS11205 | -
tRNA uracil 4-sulfurtransferase | Adenylyl-[ThiS protein] + S-sulfanylcysteine-[IscS protein] + Nicotinamide adenine dinucleotide phosphate - reduced <-> AMP + HS-[IscS protein] + Nicotinamide adenine dinucleotide phosphate + Thiocarboxy-[ThiS protein] | cytosol | - | 1116156.3.993_21.peg | -
Thiazole synthase | 1-deoxy-D-xylulose 5-phosphate + Iminoglycine + Thiocarboxy-[ThiS protein] <-> 2-[(2R,5Z)-2-Carboxy-4-methylthiazol-5(2H)-ylidene]ethyl phosphate + 2 Water + proton + [ThiS protein] | cytosol | - | 1116156.3.4613.peg | -
thiazole phosphate synthesis | ATP + L-cysteine + 1-deoxy-D-xylulose 5-phosphate + L-tyrosine -> 4-Hydroxy-benzyl alcohol + 4-Methyl-5-(2-phosphoethyl)-thiazole + L-alanine + AMP + Carbon dioxide + Water + proton + Diphosphate | cytosol | - | ECP03023084_RS02205 and unknown genes and ECP03023084_RS02210 and ECP03023084_RS02200 | -

Genes: ECP03023084_RS02190, 1116156.3.4617_16.peg, 1116156.3.4613.peg, ECP03023084_RS11205, ECP03023084_RS11210, 1116156.3.2702_18.peg, 1116156.3.993_21.peg, ECP03023084_RS02205, ECP03023084_RS02210, ECP03023084_RS02200, ECP03023084_RS15780, ECP03023084_RS19375, ECP03023084_RS02195, 1116156.3.4616_5.peg